Benzoxazinoid biosynthesis in Stenotrophomonas maltophilia D457
Subsystem of Path2Models BMID000000142252, a genome-scale metabolic model of Stenotrophomonas maltophilia D457. It holds 1 reaction and 1 gene.
The model assigns no subsystems; reactions are grouped by the KEGG pathway of their KEGG reaction, so a group may be only a fragment of its pathway. Arrows are two-way because the pipeline did not curate directions.

1. (1S,2R)-1-C-(indol-3-yl)glycerol 3-phosphate D-glyceraldehyde-3-phosphate-lyase, EC 4.1.2.8, 4.2.1.20
   indole + D-glyceraldehyde 3-phosphate ⇌ (1S,2R)-1-C-(indol-3-yl)glycerol 3-phosphate(2-)  (intracellular)
   Genes: SMD_2990